fructoselysine and psicoselysine degradation in an organism or community that the file does not name
Subsystem of metaCycRxns (SysBioChalmers/RAVEN), a genome-scale metabolic model of an organism or community that the file does not name. It holds 3 reactions.

- ATP + fructoselysine -> ADP + Fructoselysine 6-phosphate + H+. rxn11510 (EC 2.7.1.218), no gene assigned.
- Fructoselysine 6-phosphate + H2O -> beta-D-Glucose 6-phosphate + L-Lysine. R08125, no gene assigned.
- fructoselysine <-> psicoselysine. fructoselysine 3-epimerase (EC 5.1.3.41), no gene assigned.